1437007.3 (emmamglass/PATHGENN): Nicotinate and nicotinamide metabolism
Organism: Streptococcus pyogenes STAB902
13 reactions and 16 genes.
The model file names no subsystems; reactions are grouped by the subsystem or pathway that their identifiers have in BiGG, VMH, KEGG or MetaCyc, so a group may be only a fragment of its pathway.
The model names genes by KEGG entries, such as spy:SPy_1126. These are probably homologs, not this organism's own genes.

1. Rxnbwi-19.X (rxn38696_c), EC 2.7.1.23
   ATP + NAD <-> NADP + ADP + H+  (cytosol)
   Genes: spy:SPy_1126

2. Nadase (rxn20263_c), EC 3.2.2.5, 3.2.2.6
   H2O + NAD -> H+ + Nicotinamide + ADPribose  (cytosol)
   Genes: spg:SpyM3_0128

3. Nicotinamidase (rxn38280_c), EC 3.5.1.19, 3.5.1.4
   Nicotinamide + H2O <-> NH3 + Niacin  (cytosol)
   Genes: ast:Asulf_01056

4. Nicotinate Phosphoribosyltransferase (rxn31946_c), EC 2.4.2.11
   PPi + Nicotinate ribonucleotide <-> PRPP + Niacin  (cytosol)
   Genes: spg:SpyM3_1393 or aaxa:NCTC10138_01451

5. Nicotinate D-ribonucleoside:orthophosphate ribosyltransferase (rxn01647_c), EC 2.4.2.1
   Nicotinate D-ribonucleoside + Phosphate <-> H+ + Niacin + Ribose 1-phosphate  (cytosol)
   Genes: spy:SPy_0894 or spy:SPy_0892

6. N-Ribosylnicotinamide:orthophosphate ribosyltransferase (rxn01646_c), EC 2.4.2.1
   Phosphate + N-Ribosylnicotinamide <-> H+ + Nicotinamide + Ribose 1-phosphate  (cytosol)
   Genes: spy:SPy_0894 or spy:SPy_0892

7. Nicotinamide ribonucleotide phosphohydrolase (rxn30860_c), EC 3.1.3.5
   Nicotinamide ribonucleotide + H2O <-> N-Ribosylnicotinamide + Phosphate  (cytosol)
   Genes: bih:BIP78_1623 or spg:SpyM3_0591 or paee:R70331_06225

8. ATP:N-ribosylnicotinamide 5'-phosphotransferase (rxn01671_c), EC 2.7.1.22
   ATP + N-Ribosylnicotinamide <-> ADP + H+ + Nicotinamide ribonucleotide  (cytosol)
   Genes: smf:Smon_0517

9. Atp:Nicotinamide-Nucleotide Adenylyltransferase, Nucleus (rxn35311_c), EC 2.7.7.1, 2.7.7.18
   ATP + Nicotinamide ribonucleotide <-> NAD + PPi  (cytosol)
   Genes: spg:SpyM3_0226 or mul:MUL_3692 or lbw:C3V36_10360 or smf:Smon_0517

10. Nicotinamide-D-ribonucleotide amidohydrolase (rxn01669_c), EC 3.5.1.42
   H2O + Nicotinamide ribonucleotide <-> NH3 + Nicotinate ribonucleotide  (cytosol)
   Genes: spg:SpyM3_1801

11. Nicotinate D-ribonucleotide phosphohydrolase (rxn02400_c), EC 3.1.3.5
   H2O + Nicotinate ribonucleotide -> Nicotinate D-ribonucleoside + Phosphate  (cytosol)
   Genes: bih:BIP78_1623 or spg:SpyM3_0591 or paee:R70331_06225

12. Atp:Nicotinamide-Nucleotide Adenylyltransferase, Nucleus (rxn35310_c), EC 2.7.7.1, 2.7.7.18
   ATP + Nicotinate ribonucleotide -> PPi + Deamido-NAD  (cytosol)
   Genes: spg:SpyM3_0226 or mul:MUL_3692 or lbw:C3V36_10360 or smf:Smon_0517

13. Nad(+) Synthetase (rxn32216_c), EC 6.3.1.5, 6.3.5.1
   Deamido-NAD + ATP + NH3 -> NAD + PPi + AMP + 2 H+  (cytosol)
   Genes: spg:SpyM3_1392